Metabolic pathways - Mammaliicoccus stepanovicii (part 2 of 7)
KEGG pathway sste01100
Organism: Mammaliicoccus stepanovicii (Prokaryotes > Bacteria > Bacilli > Mammaliicoccus)
Derived from the reference map by orthology, which does not show that the pathway is active here.

## Methionine biosynthesis, aspartate => homoserine => methionine (module M00017, complete in this genome)
Step 3: L-Aspartate 4-semialdehyde <=> L-Homoserine. L-Homoserine + NAD+ <=> L-Aspartate 4-semialdehyde + NADH + H+ (R01773, EC 1.1.1.3). Catalysed by homoserine dehydrogenase: hom (SAMEA4384403_1462). Alternatively: L-Homoserine + NADP+ <=> L-Aspartate 4-semialdehyde + NADPH + H+ (R01775, EC 1.1.1.3). Catalysed by homoserine dehydrogenase: hom.
Step 4: L-Homoserine <=> O-Succinyl-L-homoserine. Succinyl-CoA + L-Homoserine <=> CoA + O-Succinyl-L-homoserine (R01777, EC 2.3.1.46). Catalysed by homoserine O-acetyltransferase/O-succinyltransferase: metX (SAMEA4384403_0024).
Step 5: O-Succinyl-L-homoserine <=> L-Cystathionine. O-Succinyl-L-homoserine + L-Cysteine <=> L-Cystathionine + Succinate (R03260, EC 2.5.1.48). Catalysed by cystathionine gamma-synthase: metI_2 (SAMEA4384403_2479).
Step 6: From the product of step 3: L-Homoserine <=> O-Phospho-L-homoserine. ATP + L-Homoserine <=> ADP + O-Phospho-L-homoserine (R01771, EC 2.7.1.39). Catalysed by homoserine kinase: thrB (SAMEA4384403_1460).
Step 7: O-Phospho-L-homoserine <=> L-Cystathionine. Reaction R13363. No gene is listed for this step.
Step 8: L-Cystathionine <=> L-Homocysteine. L-Cystathionine + H2O <=> L-Homocysteine + Ammonia + Pyruvate (R01286, EC 4.4.1.13). Catalysed by cysteine-S-conjugate beta-lyase: metC (SAMEA4384403_2480); cysteine-S-conjugate beta-lyase: malY (SAMEA4384403_0991).
Step 9: L-Homocysteine <=> L-Methionine. 5-Methyltetrahydrofolate + L-Homocysteine <=> Tetrahydrofolate + L-Methionine (R00946, EC 2.1.1.13). Catalysed by methionine synthase / methylenetetrahydrofolate reductase (NADH): metH (SAMEA4384403_2481). Alternatively: 5-Methyltetrahydropteroyltri-L-glutamate + L-Homocysteine <=> Tetrahydropteroyltri-L-glutamate + L-Methionine (R04405, EC 2.1.1.14). Catalysed by 5-methyltetrahydropteroyltriglutamate--homocysteine methyltransferase: metE (SAMEA4384403_2482).

## Riboflavin biosynthesis, plants and bacteria, GTP => riboflavin/FMN/FAD (module M00125, complete in this genome)
Step 1: GTP <=> 2,5-Diamino-6-(5-phospho-D-ribosylamino)pyrimidin-4(3H)-one. GTP + 4 H2O <=> Formate + 2,5-Diamino-6-(5-phospho-D-ribosylamino)pyrimidin-4(3H)-one + 2 Orthophosphate (R00425, EC 3.5.4.25). Catalysed by 3,4-dihydroxy 2-butanone 4-phosphate synthase / GTP cyclohydrolase II: ribBA (SAMEA4384403_0968).
Step 2: 2,5-Diamino-6-(5-phospho-D-ribosylamino)pyrimidin-4(3H)-one <=> 5-Amino-6-(5'-phosphoribosylamino)uracil. 2,5-Diamino-6-(5-phospho-D-ribosylamino)pyrimidin-4(3H)-one + H2O <=> 5-Amino-6-(5'-phosphoribosylamino)uracil + Ammonia (R03459, EC 3.5.4.26). Catalysed by diaminohydroxyphosphoribosylaminopyrimidine deaminase / 5-amino-6-(5-phosphoribosylamino)uracil reductase: ribD (SAMEA4384403_0966).
Step 3: 5-Amino-6-(5'-phosphoribosylamino)uracil <=> 5-Amino-6-(5'-phospho-D-ribitylamino)uracil. 5-Amino-6-(5'-phospho-D-ribitylamino)uracil + NADP+ <=> 5-Amino-6-(5'-phosphoribosylamino)uracil + NADPH + H+ (R03458, EC 1.1.1.193). Catalysed by diaminohydroxyphosphoribosylaminopyrimidine deaminase / 5-amino-6-(5-phosphoribosylamino)uracil reductase: ribD.
Step 4: 5-Amino-6-(5'-phospho-D-ribitylamino)uracil <=> 5-Amino-6-(1-D-ribitylamino)uracil. 5-Amino-6-(5'-phospho-D-ribitylamino)uracil + H2O <=> 5-Amino-6-(1-D-ribitylamino)uracil + Orthophosphate (R07280, EC 3.1.3.104). Catalysed by 5-amino-6-(5-phospho-D-ribitylamino)uracil phosphatase: yidA_2 (SAMEA4384403_1885).
Step 5: New starting compound: D-Ribulose 5-phosphate <=> L-3,4-Dihydroxybutan-2-one 4-phosphate. D-Ribulose 5-phosphate <=> L-3,4-Dihydroxybutan-2-one 4-phosphate + Formate (R07281, EC 4.1.99.12). Catalysed by 3,4-dihydroxy 2-butanone 4-phosphate synthase / GTP cyclohydrolase II: ribBA.
Step 6: 5-Amino-6-(1-D-ribitylamino)uracil + L-3,4-Dihydroxybutan-2-one 4-phosphate <=> 6,7-Dimethyl-8-(D-ribityl)lumazine. 5-Amino-6-(1-D-ribitylamino)uracil + L-3,4-Dihydroxybutan-2-one 4-phosphate <=> 6,7-Dimethyl-8-(D-ribityl)lumazine + 2 H2O + Orthophosphate (R04457, EC 2.5.1.78). Catalysed by 6,7-dimethyl-8-ribityllumazine synthase: ribH (SAMEA4384403_0969).
Step 7: 6,7-Dimethyl-8-(D-ribityl)lumazine <=> Riboflavin. 2 6,7-Dimethyl-8-(D-ribityl)lumazine <=> Riboflavin + 5-Amino-6-(1-D-ribitylamino)uracil (R00066, EC 2.5.1.9). Catalysed by riboflavin synthase: ribE (SAMEA4384403_0967).
Step 8: Riboflavin <=> FMN. ATP + Riboflavin <=> ADP + FMN (R00549, EC 2.7.1.26). Catalysed by riboflavin kinase / FMN adenylyltransferase: ribC (SAMEA4384403_1532).
Step 9: FMN <=> FAD. ATP + FMN <=> Diphosphate + FAD (R00161, EC 2.7.7.2). Catalysed by riboflavin kinase / FMN adenylyltransferase: ribC.

## Gluconeogenesis, oxaloacetate => fructose-6P (module M00003, complete in this genome)
Step 1: Oxaloacetate <=> Phosphoenolpyruvate. ATP + Oxaloacetate <=> ADP + Phosphoenolpyruvate + CO2 (R00341, EC 4.1.1.49). Catalysed by phosphoenolpyruvate carboxykinase (ATP): pckA (SAMEA4384403_0937).
Step 2: Phosphoenolpyruvate <=> 2-Phospho-D-glycerate. Reaction R00658 (eno), as in step 9 of module M00001.
Step 3: 2-Phospho-D-glycerate <=> 3-Phospho-D-glycerate. Reaction R01518 (pgm_1, pgm_2), as in step 8 of module M00001.
Step 4: 3-Phospho-D-glycerate <=> 3-Phospho-D-glyceroyl phosphate. Reaction R01512 (pgk), as in step 7 of module M00001.
Step 5: 3-Phospho-D-glyceroyl phosphate <=> D-Glyceraldehyde 3-phosphate. Reaction R01061 (gapA, gapB), as in step 6 of module M00001. Alternatively: Reaction R01063 (gapB), as in step 6 of module M00001.
Step 6: D-Glyceraldehyde 3-phosphate <=> Glycerone phosphate. Reaction R01015 (tpiA), as in step 5 of module M00001.
Step 7: Glycerone phosphate + D-Glyceraldehyde 3-phosphate <=> D-Fructose 1,6-bisphosphate. Reaction R01068 (fda, fba), as in step 4 of module M00001.
Step 8: D-Fructose 1,6-bisphosphate <=> D-Fructose 6-phosphate. D-Fructose 1,6-bisphosphate + H2O <=> D-Fructose 6-phosphate + Orthophosphate (R00762, EC 3.1.3.11). Catalysed by fructose-1,6-bisphosphatase III: fbp (SAMEA4384403_0278).

## Menaquinone biosynthesis, chorismate (+ polyprenyl-PP) => menaquinol (module M00116, complete in this genome)
Step 1: Chorismate <=> Isochorismate (R01717, EC 5.4.4.2). Catalysed by menaquinone-specific isochorismate synthase: dhbC (SAMEA4384403_1820).
Step 2: Isochorismate <=> 2-Succinyl-5-enolpyruvyl-6-hydroxy-3-cyclohexene-1-carboxylate. Isochorismate + 2-Oxoglutarate <=> 2-Succinyl-5-enolpyruvyl-6-hydroxy-3-cyclohexene-1-carboxylate + CO2 (R08165, EC 2.2.1.9). Catalysed by 2-succinyl-5-enolpyruvyl-6-hydroxy-3-cyclohexene-1-carboxylate synthase: menD (SAMEA4384403_1819).
Step 3: 2-Succinyl-5-enolpyruvyl-6-hydroxy-3-cyclohexene-1-carboxylate <=> (1R,6R)-6-Hydroxy-2-succinylcyclohexa-2,4-diene-1-carboxylate. 2-Succinyl-5-enolpyruvyl-6-hydroxy-3-cyclohexene-1-carboxylate <=> (1R,6R)-6-Hydroxy-2-succinylcyclohexa-2,4-diene-1-carboxylate + Pyruvate (R08166, EC 4.2.99.20). Catalysed by 2-succinyl-6-hydroxy-2,4-cyclohexadiene-1-carboxylate synthase: menH (SAMEA4384403_1818).
Step 4: (1R,6R)-6-Hydroxy-2-succinylcyclohexa-2,4-diene-1-carboxylate <=> 2-Succinylbenzoate. 2-Succinylbenzoate + H2O <=> (1R,6R)-6-Hydroxy-2-succinylcyclohexa-2,4-diene-1-carboxylate (R04031, EC 4.2.1.113). Catalysed by o-succinylbenzoate synthase: menC (SAMEA4384403_0932).
Step 5: 2-Succinylbenzoate <=> 2-Succinylbenzoyl-CoA. ATP + 2-Succinylbenzoate + CoA <=> AMP + Diphosphate + 2-Succinylbenzoyl-CoA (R04030, EC 6.2.1.26). Catalysed by o-succinylbenzoate---CoA ligase: menE (SAMEA4384403_0931).
Step 6: 2-Succinylbenzoyl-CoA <=> 1,4-Dihydroxy-2-naphthoyl-CoA. 2-Succinylbenzoyl-CoA <=> 1,4-Dihydroxy-2-naphthoyl-CoA + H2O (R07263, EC 4.1.3.36). Catalysed by naphthoate synthase: menB_2 (SAMEA4384403_1817).
Step 7: 1,4-Dihydroxy-2-naphthoyl-CoA <=> 1,4-Dihydroxy-2-naphthoate. 1,4-Dihydroxy-2-naphthoyl-CoA + H2O <=> 1,4-Dihydroxy-2-naphthoate + CoA (R07262, EC 3.1.2.28). Catalysed by 1,4-dihydroxy-2-naphthoyl-CoA hydrolase: ydiI (SAMEA4384403_1916).
Step 8: 1,4-Dihydroxy-2-naphthoate + all-trans-Polyprenyl diphosphate <=> Demethylmenaquinol. all-trans-Polyprenyl diphosphate + 1,4-Dihydroxy-2-naphthoate <=> Demethylmenaquinol + Diphosphate + CO2 (R10757, EC 2.5.1.74). Catalysed by 1,4-dihydroxy-2-naphthoate polyprenyltransferase: menA (SAMEA4384403_1821).
Step 9: Demethylmenaquinol <=> Menaquinol. Demethylmenaquinol + S-Adenosyl-L-methionine <=> Menaquinol + S-Adenosyl-L-homocysteine (R09736, EC 2.1.1.163). Catalysed by demethylmenaquinone methyltransferase / 2-methoxy-6-polyprenyl-1,4-benzoquinol methylase: ubiE (SAMEA4384403_1307).

## C5 isoprenoid biosynthesis, non-mevalonate pathway (module M00096, complete in this genome)
Step 1: D-Glyceraldehyde 3-phosphate + Pyruvate <=> 1-Deoxy-D-xylulose 5-phosphate. Pyruvate + D-Glyceraldehyde 3-phosphate <=> 1-Deoxy-D-xylulose 5-phosphate + CO2 (R05636, EC 2.2.1.7). Catalysed by 1-deoxy-D-xylulose-5-phosphate synthase: dxs (SAMEA4384403_1254).
Step 2: 1-Deoxy-D-xylulose 5-phosphate <=> 2-C-Methyl-D-erythritol 4-phosphate. 2-C-Methyl-D-erythritol 4-phosphate + NADP+ <=> 1-Deoxy-D-xylulose 5-phosphate + NADPH + H+ (R05688, EC 1.1.1.267). Catalysed by 1-deoxy-D-xylulose-5-phosphate reductoisomerase: dxr (SAMEA4384403_1549).
Step 3: 2-C-Methyl-D-erythritol 4-phosphate <=> 4-(Cytidine 5'-diphospho)-2-C-methyl-D-erythritol. 2-C-Methyl-D-erythritol 4-phosphate + CTP <=> 4-(Cytidine 5'-diphospho)-2-C-methyl-D-erythritol + Diphosphate (R05633, EC 2.7.7.60). Catalysed by 2-C-methyl-D-erythritol 4-phosphate cytidylyltransferase: ispD (SAMEA4384403_2332).
Step 4: 4-(Cytidine 5'-diphospho)-2-C-methyl-D-erythritol <=> 2-Phospho-4-(cytidine 5'-diphospho)-2-C-methyl-D-erythritol. 4-(Cytidine 5'-diphospho)-2-C-methyl-D-erythritol + ATP <=> 2-Phospho-4-(cytidine 5'-diphospho)-2-C-methyl-D-erythritol + ADP (R05634, EC 2.7.1.148). Catalysed by 4-diphosphocytidyl-2-C-methyl-D-erythritol kinase: ispE (SAMEA4384403_2382).
Step 5: 2-Phospho-4-(cytidine 5'-diphospho)-2-C-methyl-D-erythritol <=> 2-C-Methyl-D-erythritol 2,4-cyclodiphosphate. 2-Phospho-4-(cytidine 5'-diphospho)-2-C-methyl-D-erythritol <=> 2-C-Methyl-D-erythritol 2,4-cyclodiphosphate + CMP (R05637, EC 4.6.1.12). Catalysed by 2-C-methyl-D-erythritol 2,4-cyclodiphosphate synthase: ispF (SAMEA4384403_2331).
Step 6: 2-C-Methyl-D-erythritol 2,4-cyclodiphosphate <=> 1-Hydroxy-2-methyl-2-butenyl 4-diphosphate. 2-C-Methyl-D-erythritol 2,4-cyclodiphosphate + 2 Reduced ferredoxin <=> 1-Hydroxy-2-methyl-2-butenyl 4-diphosphate + H2O + 2 Oxidized ferredoxin (R08689, EC 1.17.7.1). Catalysed by (E)-4-hydroxy-3-methylbut-2-enyl-diphosphate synthase: ispG (SAMEA4384403_1211). Alternatively: 1-Hydroxy-2-methyl-2-butenyl 4-diphosphate + H2O + Oxidized flavodoxin <=> 2-C-Methyl-D-erythritol 2,4-cyclodiphosphate + Reduced flavodoxin (R10859, EC 1.17.7.3). Catalysed by (E)-4-hydroxy-3-methylbut-2-enyl-diphosphate synthase: ispG.
Step 7: 1-Hydroxy-2-methyl-2-butenyl 4-diphosphate <=> Isopentenyl diphosphate. 1-Hydroxy-2-methyl-2-butenyl 4-diphosphate + 2 Reduced ferredoxin + 2 H+ <=> Isopentenyl diphosphate + 2 Oxidized ferredoxin + H2O (R05884, EC 1.17.7.4). Catalysed by 4-hydroxy-3-methylbut-2-en-1-yl diphosphate reductase: ispH (SAMEA4384403_1204).
Step 8: Isopentenyl diphosphate <=> Dimethylallyl diphosphate (R01123, EC 5.3.3.2). Catalysed by isopentenyl-diphosphate Delta-isomerase: fni (SAMEA4384403_0195).

## Heme biosynthesis, bacteria, glutamyl-tRNA => coproporphyrin III => heme (module M00926, complete in this genome)
Step 1: L-Glutamyl-tRNA(Glu) <=> (S)-4-Amino-5-oxopentanoate. L-Glutamyl-tRNA(Glu) + NADPH + H+ <=> (S)-4-Amino-5-oxopentanoate + tRNA(Glu) + NADP+ (R04109, EC 1.2.1.70). Catalysed by glutamyl-tRNA reductase: hemA (SAMEA4384403_1082).
Step 2: (S)-4-Amino-5-oxopentanoate <=> 5-Aminolevulinate. 5-Aminolevulinate <=> (S)-4-Amino-5-oxopentanoate (R02272, EC 5.4.3.8). Catalysed by glutamate-1-semialdehyde 2,1-aminomutase: gsaB (SAMEA4384403_0835), hemL (SAMEA4384403_1087).
Step 3: 5-Aminolevulinate <=> Porphobilinogen. 2 5-Aminolevulinate <=> Porphobilinogen + 2 H2O (R00036, EC 4.2.1.24). Catalysed by porphobilinogen synthase: hemB (SAMEA4384403_1086).
Step 4: Porphobilinogen <=> Hydroxymethylbilane. 4 Porphobilinogen + H2O <=> Hydroxymethylbilane + 4 Ammonia (R00084, EC 2.5.1.61). Catalysed by hydroxymethylbilane synthase: hemC (SAMEA4384403_1084).
Step 5: Hydroxymethylbilane <=> Uroporphyrinogen III. Hydroxymethylbilane <=> Uroporphyrinogen III + H2O (R03165, EC 4.2.1.75). Catalysed by uroporphyrinogen-III synthase: SAMEA4384403_1085.
Step 6: Uroporphyrinogen III <=> Coproporphyrinogen III. Uroporphyrinogen III <=> Coproporphyrinogen III + 4 CO2 (R03197, EC 4.1.1.37). Catalysed by uroporphyrinogen decarboxylase: hemE (SAMEA4384403_0912).
Step 7: Coproporphyrinogen III <=> Coproporphyrin III. Coproporphyrinogen III + 3 Oxygen <=> Coproporphyrin III + 3 Hydrogen peroxide (R04178, EC 1.3.3.15). Catalysed by protoporphyrinogen/coproporphyrinogen III oxidase: hemY (SAMEA4384403_0914).
Step 8: Coproporphyrin III <=> Fe-coproporphyrin III. Fe-coproporphyrin III + 2 H+ <=> Coproporphyrin III + Fe2+ (R11329, EC 4.99.1.9). Catalysed by protoporphyrin/coproporphyrin ferrochelatase: hemH (SAMEA4384403_0913).
Step 9: Fe-coproporphyrin III <=> Heme. Fe-coproporphyrin III + 2 Hydrogen peroxide <=> Heme + 2 CO2 + 4 H2O (R11522, EC 1.3.98.5). Catalysed by hydrogen peroxide-dependent heme synthase: SAMEA4384403_2280.

## Deoxyribonucleotide biosynthesis, ADP/GDP/CDP/UDP => dATP/dGTP/dCTP/dUTP (module M00053, complete in this genome)
Step 1: ADP <=> dADP. dADP + Thioredoxin disulfide + H2O <=> Thioredoxin + ADP (R02017, EC 1.17.4.1). Catalysed by ribonucleoside-diphosphate reductase alpha chain: nrdE (SAMEA4384403_2086); ribonucleoside-diphosphate reductase beta chain: nrdF (SAMEA4384403_2085).
Step 2: dADP <=> dATP. ATP + dADP <=> ADP + dATP (R01137, EC 2.7.4.6). Catalysed by nucleoside-diphosphate kinase: ndk (SAMEA4384403_1309).
Step 3: New starting compound: GDP <=> dGDP. dGDP + Thioredoxin disulfide + H2O <=> GDP + Thioredoxin (R02019, EC 1.17.4.1). Catalysed by ribonucleoside-diphosphate reductase alpha chain: nrdE; ribonucleoside-diphosphate reductase beta chain: nrdF.
Step 4: dGDP <=> dGTP. ATP + dGDP <=> ADP + dGTP (R01857, EC 2.7.4.6). Catalysed by nucleoside-diphosphate kinase: ndk.
Step 5: New starting compound: CDP <=> dCDP. dCDP + Thioredoxin disulfide + H2O <=> Thioredoxin + CDP (R02024, EC 1.17.4.1). Catalysed by ribonucleoside-diphosphate reductase alpha chain: nrdE; ribonucleoside-diphosphate reductase beta chain: nrdF.
Step 6: dCDP <=> dCTP. ATP + dCDP <=> ADP + dCTP (R02326, EC 2.7.4.6). Catalysed by nucleoside-diphosphate kinase: ndk.
Step 7: New starting compound: UDP <=> dUDP. dUDP + Thioredoxin disulfide + H2O <=> Thioredoxin + UDP (R02018, EC 1.17.4.1). Catalysed by ribonucleoside-diphosphate reductase alpha chain: nrdE; ribonucleoside-diphosphate reductase beta chain: nrdF.
Step 8: dUDP <=> dUTP. ATP + dUDP <=> ADP + dUTP (R02331, EC 2.7.4.6). Catalysed by nucleoside-diphosphate kinase: ndk.

## Siroheme biosynthesis, glutamyl-tRNA => siroheme (module M00846, complete in this genome)
Step 1: L-Glutamyl-tRNA(Glu) <=> (S)-4-Amino-5-oxopentanoate. Reaction R04109 (hemA), as in step 1 of module M00926.
Step 2: (S)-4-Amino-5-oxopentanoate <=> 5-Aminolevulinate. Reaction R02272 (gsaB, hemL), as in step 2 of module M00926.
Step 3: 5-Aminolevulinate <=> Porphobilinogen. Reaction R00036 (hemB), as in step 3 of module M00926.
Step 4: Porphobilinogen <=> Hydroxymethylbilane. Reaction R00084 (hemC), as in step 4 of module M00926.
Step 5: Hydroxymethylbilane <=> Uroporphyrinogen III. Reaction R03165 (SAMEA4384403_1085), as in step 5 of module M00926.
Step 6: Uroporphyrinogen III <=> Precorrin 2. 2 S-Adenosyl-L-methionine + Uroporphyrinogen III <=> 2 S-Adenosyl-L-homocysteine + Precorrin 2 (R03194, EC 2.1.1.107). Catalysed by uroporphyrin-III C-methyltransferase: cysG_1 (SAMEA4384403_0188), cysG_2 (SAMEA4384403_0218).
Step 7: Precorrin 2 <=> Sirohydrochlorin. Precorrin 2 + NAD+ <=> Sirohydrochlorin + NADH + H+ (R03947, EC 1.3.1.76). Catalysed by precorrin-2 dehydrogenase: sirC_1 (SAMEA4384403_0185), sirC_2 (SAMEA4384403_0220).
Step 8: Sirohydrochlorin <=> Siroheme. Siroheme + 2 H+ <=> Fe2+ + Sirohydrochlorin (R02864, EC 4.99.1.4). Catalysed by sirohydrochlorin ferrochelatase: cbiX (SAMEA4384403_0219).

## PreQ1 biosynthesis, GTP => 7-Aminomethyl-7-deazaguanine (module M00988, complete in this genome)
Step 1: GTP <=> Formamidopyrimidine nucleoside triphosphate. Reaction R00428 (folE2), as in step 1 of module M00126.
Step 2: Formamidopyrimidine nucleoside triphosphate <=> 2,5-Diaminopyrimidine nucleoside triphosphate. Reaction R05046 (folE2), as in step 2 of module M00126.
Step 3: 2,5-Diaminopyrimidine nucleoside triphosphate <=> 2,5-Diamino-6-(5'-triphosphoryl-3',4'-trihydroxy-2'-oxopentyl)-amino-4-oxopyrimidine. Reaction R05048 (folE2), as in step 3 of module M00126.
Step 4: 2,5-Diamino-6-(5'-triphosphoryl-3',4'-trihydroxy-2'-oxopentyl)-amino-4-oxopyrimidine <=> 7,8-Dihydroneopterin 3'-triphosphate. Reaction R04639 (folE2), as in step 4 of module M00126.
Step 5: 7,8-Dihydroneopterin 3'-triphosphate <=> 6-Carboxy-5,6,7,8-tetrahydropterin. 7,8-Dihydroneopterin 3'-triphosphate + H2O <=> 6-Carboxy-5,6,7,8-tetrahydropterin + Acetaldehyde + Triphosphate (R09959, EC 4.1.2.50). Catalysed by 6-pyruvoyltetrahydropterin/6-carboxytetrahydropterin synthase: queD (SAMEA4384403_2105).
Step 6: 6-Carboxy-5,6,7,8-tetrahydropterin <=> 7-Carboxy-7-carbaguanine. 6-Carboxy-5,6,7,8-tetrahydropterin <=> 7-Carboxy-7-carbaguanine + Ammonia (R10002, EC 4.3.99.3). Catalysed by 7-carboxy-7-deazaguanine synthase: queE (SAMEA4384403_2106).
Step 7: 7-Carboxy-7-carbaguanine <=> 7-Cyano-7-carbaguanine. 2 ATP + Ammonia + 7-Carboxy-7-carbaguanine <=> 2 AMP + 2 Diphosphate + 7-Cyano-7-carbaguanine (R09978, EC 6.3.4.20). Catalysed by 7-cyano-7-deazaguanine synthase: queC (SAMEA4384403_2104).
Step 8: 7-Cyano-7-carbaguanine <=> 7-Aminomethyl-7-carbaguanine. 7-Aminomethyl-7-carbaguanine + 2 NADP+ <=> 7-Cyano-7-carbaguanine + 2 NADPH + 2 H+ (R07605, EC 1.7.1.13). Catalysed by 7-cyano-7-deazaguanine reductase: queF (SAMEA4384403_2089).

## Shikimate pathway, phosphoenolpyruvate + erythrose-4P => chorismate (module M00022, complete in this genome)
Step 1: Phosphoenolpyruvate + D-Erythrose 4-phosphate <=> 2-Dehydro-3-deoxy-D-arabino-heptonate 7-phosphate. Phosphoenolpyruvate + D-Erythrose 4-phosphate + H2O <=> 2-Dehydro-3-deoxy-D-arabino-heptonate 7-phosphate + Orthophosphate (R01826, EC 2.5.1.54). Catalysed by 3-deoxy-7-phosphoheptulonate synthase / chorismate mutase: aroA_1 (SAMEA4384403_1005).
Step 2: 2-Dehydro-3-deoxy-D-arabino-heptonate 7-phosphate <=> 3-Dehydroquinate. 2-Dehydro-3-deoxy-D-arabino-heptonate 7-phosphate <=> 3-Dehydroquinate + Orthophosphate (R03083, EC 4.2.3.4). Catalysed by 3-dehydroquinate synthase: aroB (SAMEA4384403_1311).
Step 3: 3-Dehydroquinate <=> 3-Dehydroshikimate. 3-Dehydroquinate <=> 3-Dehydroshikimate + H2O (R03084, EC 4.2.1.10). Catalysed by 3-dehydroquinate dehydratase I: aroD (SAMEA4384403_1969).
Step 4: 3-Dehydroshikimate <=> Shikimate. Shikimate + NADP+ <=> 3-Dehydroshikimate + NADPH + H+ (R02413, EC 1.1.1.25). Catalysed by shikimate dehydrogenase: aroE_1 (SAMEA4384403_1164).
Step 5: Shikimate <=> Shikimate 3-phosphate. ATP + Shikimate <=> ADP + Shikimate 3-phosphate (R02412, EC 2.7.1.71). Catalysed by shikimate kinase: aroE_2 (SAMEA4384403_1236).
Step 6: Shikimate 3-phosphate <=> 5-O-(1-Carboxyvinyl)-3-phosphoshikimate. Phosphoenolpyruvate + Shikimate 3-phosphate <=> Orthophosphate + 5-O-(1-Carboxyvinyl)-3-phosphoshikimate (R03460, EC 2.5.1.19). Catalysed by 3-phosphoshikimate 1-carboxyvinyltransferase: aroA_2 (SAMEA4384403_2033).
Step 7: 5-O-(1-Carboxyvinyl)-3-phosphoshikimate <=> Chorismate. 5-O-(1-Carboxyvinyl)-3-phosphoshikimate <=> Chorismate + Orthophosphate (R01714, EC 4.2.3.5). Catalysed by chorismate synthase: aroC (SAMEA4384403_1310).

## UDP-MurNAc biosynthesis, Fru-6P => UDP-MurNAc (module M00995, complete in this genome)
Step 1: D-Fructose 6-phosphate <=> D-Glucosamine 6-phosphate. L-Glutamine + D-Fructose 6-phosphate <=> L-Glutamate + D-Glucosamine 6-phosphate (R00768, EC 2.6.1.16). Catalysed by glutamine---fructose-6-phosphate transaminase (isomerizing): glmS (SAMEA4384403_0368).
Step 2: D-Glucosamine 6-phosphate <=> alpha-D-Glucosamine 1-phosphate. alpha-D-Glucosamine 1-phosphate <=> D-Glucosamine 6-phosphate (R02060, EC 5.4.2.10). Catalysed by phosphoglucosamine mutase: glmM (SAMEA4384403_0366).
Step 3: alpha-D-Glucosamine 1-phosphate <=> N-Acetyl-alpha-D-glucosamine 1-phosphate. Acetyl-CoA + alpha-D-Glucosamine 1-phosphate <=> CoA + N-Acetyl-alpha-D-glucosamine 1-phosphate (R05332, EC 2.3.1.157). Catalysed by bifunctional UDP-N-acetylglucosamine pyrophosphorylase / glucosamine-1-phosphate N-acetyltransferase: glmU (SAMEA4384403_2378).
Step 4: N-Acetyl-alpha-D-glucosamine 1-phosphate <=> UDP-N-acetyl-alpha-D-glucosamine. UTP + N-Acetyl-alpha-D-glucosamine 1-phosphate <=> Diphosphate + UDP-N-acetyl-alpha-D-glucosamine (R00416, EC 2.7.7.23). Catalysed by bifunctional UDP-N-acetylglucosamine pyrophosphorylase / glucosamine-1-phosphate N-acetyltransferase: glmU.
Step 5: UDP-N-acetyl-alpha-D-glucosamine <=> UDP-N-acetyl-3-(1-carboxyvinyl)-D-glucosamine. Phosphoenolpyruvate + UDP-N-acetyl-alpha-D-glucosamine <=> UDP-N-acetyl-3-(1-carboxyvinyl)-D-glucosamine + Orthophosphate (R00660, EC 2.5.1.7). Catalysed by UDP-N-acetylglucosamine 1-carboxyvinyltransferase: murA2 (SAMEA4384403_0630), murA (SAMEA4384403_0655).
Step 6: UDP-N-acetyl-3-(1-carboxyvinyl)-D-glucosamine <=> UDP-N-acetylmuramate. UDP-N-acetylmuramate + NAD+ <=> UDP-N-acetyl-3-(1-carboxyvinyl)-D-glucosamine + NADH + H+ (R03191, EC 1.3.1.98). Catalysed by UDP-N-acetylmuramate dehydrogenase: murB (SAMEA4384403_2079). Alternatively: UDP-N-acetylmuramate + NADP+ <=> UDP-N-acetyl-3-(1-carboxyvinyl)-D-glucosamine + NADPH + H+ (R03192, EC 1.3.1.98). Catalysed by UDP-N-acetylmuramate dehydrogenase: murB.

## Tryptophan biosynthesis, chorismate => tryptophan (module M00023, complete in this genome)
Step 1: Chorismate <=> Anthranilate. Chorismate + Ammonia <=> Anthranilate + Pyruvate + H2O (R00985, EC 4.1.3.27). Catalysed by anthranilate synthase component I: trpE (SAMEA4384403_1403); anthranilate synthase component II: pabA_1 (SAMEA4384403_1402). Alternatively: Chorismate + L-Glutamine <=> Anthranilate + Pyruvate + L-Glutamate (R00986, EC 4.1.3.27). Catalysed by anthranilate synthase component I: trpE; anthranilate synthase component II: pabA_1.
Step 2: Anthranilate <=> N-(5-Phospho-D-ribosyl)anthranilate. N-(5-Phospho-D-ribosyl)anthranilate + Diphosphate <=> Anthranilate + 5-Phospho-alpha-D-ribose 1-diphosphate (R01073, EC 2.4.2.18). Catalysed by anthranilate phosphoribosyltransferase: trpD (SAMEA4384403_1401).
Step 3: N-(5-Phospho-D-ribosyl)anthranilate <=> 1-(2-Carboxyphenylamino)-1-deoxy-D-ribulose 5-phosphate (R03509, EC 5.3.1.24). Catalysed by phosphoribosylanthranilate isomerase: trpF (SAMEA4384403_1399).
Step 4: 1-(2-Carboxyphenylamino)-1-deoxy-D-ribulose 5-phosphate <=> Indoleglycerol phosphate. 1-(2-Carboxyphenylamino)-1-deoxy-D-ribulose 5-phosphate <=> Indoleglycerol phosphate + CO2 + H2O (R03508, EC 4.1.1.48). Catalysed by indole-3-glycerol phosphate synthase: trpC (SAMEA4384403_1400).
Step 5: Indoleglycerol phosphate <=> L-Tryptophan. L-Serine + Indoleglycerol phosphate <=> L-Tryptophan + D-Glyceraldehyde 3-phosphate + H2O (R02722, EC 4.2.1.20). Catalysed by tryptophan synthase alpha chain: trpA (SAMEA4384403_1397); tryptophan synthase beta chain: trpB (SAMEA4384403_1398).

## Guanine ribonucleotide biosynthesis, IMP => GDP,GTP (module M00050, complete in this genome)
Step 1: IMP <=> Xanthosine 5'-phosphate. IMP + NAD+ + H2O <=> Xanthosine 5'-phosphate + NADH + H+ (R01130, EC 1.1.1.205). Catalysed by IMP dehydrogenase: guaB (SAMEA4384403_2455).
Step 2: Xanthosine 5'-phosphate <=> GMP. ATP + Xanthosine 5'-phosphate + Ammonia <=> AMP + Diphosphate + GMP (R01230, EC 6.3.5.2). Catalysed by GMP synthase (glutamine-hydrolysing): guaA (SAMEA4384403_2454). Alternatively: ATP + Xanthosine 5'-phosphate + L-Glutamine + H2O <=> AMP + Diphosphate + GMP + L-Glutamate (R01231, EC 6.3.5.2). Catalysed by GMP synthase (glutamine-hydrolysing): guaA.
Step 3: GMP <=> GDP. ATP + GMP <=> ADP + GDP (R00332, EC 2.7.4.8). Catalysed by guanylate kinase: gmk (SAMEA4384403_1621).
Step 4: GDP <=> GTP. ATP + GDP <=> ADP + GTP (R00330, EC 2.7.4.6). Catalysed by nucleoside-diphosphate kinase: ndk.

## Pyrimidine ribonucleotide biosynthesis, UMP => UDP/UTP,CDP/CTP (module M00052, complete in this genome)
Step 1: UMP <=> UDP. ATP + UMP <=> ADP + UDP (R00158, EC 2.7.4.22). Catalysed by uridylate kinase: pyrH (SAMEA4384403_1553).
Step 2: UDP <=> UTP. ATP + UDP <=> ADP + UTP (R00156, EC 2.7.4.6). Catalysed by nucleoside-diphosphate kinase: ndk.
Step 3: UTP <=> CTP. ATP + UTP + Ammonia <=> ADP + Orthophosphate + CTP (R00571, EC 6.3.4.2). Catalysed by CTP synthase: ctrA (SAMEA4384403_0626). Alternatively: ATP + UTP + L-Glutamine + H2O <=> ADP + Orthophosphate + CTP + L-Glutamate (R00573, EC 6.3.4.2). Catalysed by CTP synthase: ctrA.
Step 4: CTP <=> CDP. ATP + CDP <=> ADP + CTP (R00570, EC 2.7.4.6). Catalysed by nucleoside-diphosphate kinase: ndk.

## Pantothenate biosynthesis, valine/L-aspartate => pantothenate (module M00119, complete in this genome)
Step 1: L-Valine <=> 3-Methyl-2-oxobutanoic acid. Reaction R01214 (ilvE), as in step 5 of module M00019.
Step 2: 3-Methyl-2-oxobutanoic acid <=> 2-Dehydropantoate. 5,10-Methylenetetrahydrofolate + 3-Methyl-2-oxobutanoic acid + H2O <=> Tetrahydrofolate + 2-Dehydropantoate (R01226, EC 2.1.2.11). Catalysed by 3-methyl-2-oxobutanoate hydroxymethyltransferase: panB (SAMEA4384403_2209).
Step 3: 2-Dehydropantoate <=> (R)-Pantoate. (R)-Pantoate + NADP+ <=> 2-Dehydropantoate + NADPH + H+ (R02472, EC 1.1.1.169). Catalysed by 2-dehydropantoate 2-reductase: panE (SAMEA4384403_2210).
Step 4: New starting compound: L-Aspartate <=> beta-Alanine. L-Aspartate <=> beta-Alanine + CO2 (R00489, EC 4.1.1.11). Catalysed by aspartate 1-decarboxylase: panD (SAMEA4384403_0296).
Step 5: (R)-Pantoate + beta-Alanine <=> Pantothenate. ATP + (R)-Pantoate + beta-Alanine <=> AMP + Diphosphate + Pantothenate (R02473, EC 6.3.2.1). Catalysed by pantoate--beta-alanine ligase: panC (SAMEA4384403_2208).

## Coenzyme A biosynthesis, pantothenate => CoA (module M00120, complete in this genome)
Step 1: Pantothenate <=> D-4'-Phosphopantothenate. ATP + Pantothenate <=> ADP + D-4'-Phosphopantothenate (R03018, EC 2.7.1.33). Catalysed by type I pantothenate kinase: coaA (SAMEA4384403_2466).
Step 2: D-4'-Phosphopantothenate <=> (R)-4'-Phosphopantothenoyl-L-cysteine. CTP + D-4'-Phosphopantothenate + L-Cysteine <=> CMP + Diphosphate + (R)-4'-Phosphopantothenoyl-L-cysteine (R04231, EC 6.3.2.5). Catalysed by phosphopantothenoylcysteine decarboxylase / phosphopantothenate---cysteine ligase: coaBC (SAMEA4384403_1619).
Step 3: (R)-4'-Phosphopantothenoyl-L-cysteine <=> Pantetheine 4'-phosphate. (R)-4'-Phosphopantothenoyl-L-cysteine <=> Pantetheine 4'-phosphate + CO2 (R03269, EC 4.1.1.36). Catalysed by phosphopantothenoylcysteine decarboxylase / phosphopantothenate---cysteine ligase: coaBC.
Step 4: Pantetheine 4'-phosphate <=> Dephospho-CoA. ATP + Pantetheine 4'-phosphate <=> Diphosphate + Dephospho-CoA (R03035, EC 2.7.7.3). Catalysed by pantetheine-phosphate adenylyltransferase: coaD (SAMEA4384403_1693).
Step 5: Dephospho-CoA <=> CoA. ATP + Dephospho-CoA <=> ADP + CoA (R00130, EC 2.7.1.24). Catalysed by dephospho-CoA kinase: coaE (SAMEA4384403_1064).

## Ascorbate degradation, ascorbate => D-xylulose-5P (module M00550, complete in this genome)
Step 1: Ascorbate <=> L-Ascorbate 6-phosphate. Protein N(pi)-phospho-L-histidine + Ascorbate <=> Protein histidine + L-Ascorbate 6-phosphate (R07671, EC 2.7.1.194). Catalysed by ascorbate PTS system EIIA or EIIAB component: cmtB (SAMEA4384403_2226), ulaC (SAMEA4384403_2446); ascorbate PTS system EIIB component: SAMEA4384403_2225, ulaB (SAMEA4384403_2445); ascorbate PTS system EIIC component: ulaA_1 (SAMEA4384403_2224), ulaA_2 (SAMEA4384403_2444).
Step 2: L-Ascorbate 6-phosphate <=> 3-Dehydro-L-gulonate 6-phosphate. L-Ascorbate 6-phosphate + H2O <=> 3-Dehydro-L-gulonate 6-phosphate (R07677, EC 3.1.1.-). Catalysed by L-ascorbate 6-phosphate lactonase: ulaG (SAMEA4384403_2451).
Step 3: 3-Dehydro-L-gulonate 6-phosphate <=> L-Xylulose 5-phosphate. 3-Dehydro-L-gulonate 6-phosphate + H+ <=> L-Xylulose 5-phosphate + CO2 (R07125, EC 4.1.1.85). Catalysed by 3-dehydro-L-gulonate-6-phosphate decarboxylase: ulaD (SAMEA4384403_2447).
Step 4: L-Xylulose 5-phosphate <=> L-Ribulose 5-phosphate. L-Ribulose 5-phosphate <=> L-Xylulose 5-phosphate (R03244, EC 5.1.3.22). Catalysed by L-ribulose-5-phosphate 3-epimerase: ulaE (SAMEA4384403_2448).
Step 5: L-Ribulose 5-phosphate <=> D-Xylulose 5-phosphate (R05850, EC 5.1.3.4). Catalysed by L-ribulose-5-phosphate 4-epimerase: ulaF (SAMEA4384403_2449).

## Molybdenum cofactor biosynthesis, GTP => molybdenum cofactor (module M00880, complete in this genome)
Step 1: GTP <=> (8S)-3',8-Cyclo-7,8-dihydroguanosine 5'-triphosphate. GTP + S-Adenosyl-L-methionine + Reduced acceptor <=> (8S)-3',8-Cyclo-7,8-dihydroguanosine 5'-triphosphate + 5'-Deoxyadenosine + L-Methionine + Acceptor (R09394, EC 4.1.99.22). Catalysed by GTP 3',8-cyclase: moaA (SAMEA4384403_0508).
